One subsystem of AGORA2 Treponema socranskii subsp socranskii VPI DR56BR1116 ATCC 35536, a genome-scale metabolic model of Treponema socranskii subsp socranskii VPI DR56BR1116 ATCC 35536, version 2.01: 4 reactions and 3 genes.

1. a-galactosidase (stachyose), EC 3.2.1.22
   H2O + Stachyose <=> D-Galactose + Raffinose  (cytosol)
   Genes: HMPREF1325_RS09470
   MetaNetX MNXR35877

2. Raffinose galactohydrolase, EC 3.2.1.22
   H2O + Raffinose => D-Galactose + Sucrose  (cytosol)
   Genes: HMPREF1325_RS09470
   MetaNetX MNXR32322

3. raffinose hydrolyzing enzyme, EC 3.2.1.26
   H2O + Raffinose => D-Fructose + Melibiose  (cytosol)
   Genes: HMPREF1325_RS02775 or HMPREF1325_RS13105
   MetaNetX MNXR84097

4. a-galactosidase (melibiose), EC 3.2.1.22
   H2O + Melibiose => D-Galactose + D-glucose  (cytosol)
   Genes: HMPREF1325_RS09470
   MetaNetX MNXR93706

Subsystem: Plant polysaccharide degradation